P. pastoris model iMT1026 v3 (edkerk/pcSecYeastSpecies): Vitamin and cofactor biosynthesis
Organism: Komagataella phaffii GS115
17 reactions and 7 genes.

1. dephospho-CoA kinase, mitochondrial, EC 2.7.1.24
   ATP + Dephospho-CoA -> H+ + ADP + CoA  (mitochondria)

2. FMN adenylyltransferase, EC 2.7.7.2
   H+ + ATP + FMN -> Diphosphate + FAD  (mitochondria)

3. FMN reductase, EC 1.5.1.-, 1.5.1.36, 1.5.1.39
   H+ + NADH + FMN -> NAD+ + Reduced FMN  (cytosol)

4. formate-tetrahydrofolate ligase
   H2O + ATP + 5-Formyltetrahydrofolate -> H+ + Phosphate + ADP + 10-Formyltetrahydrofolate  (cytosol)

5. L-aspartate oxidase, EC 1.4.3.16
   Oxygen + L-Aspartate -> H+ + H2O2 + Iminoaspartate  (cytosol)
   Genes: PAS_chr3_0406

6. quinolinate synthase, EC 2.5.1.72
   Iminoaspartate + Dihydroxyacetone phosphate -> 2 H2O + Phosphate + Quinolinate  (cytosol)

7. NAD diphosphatase, EC 3.6.1.9, 3.6.1.22
   H2O + NAD+ -> 2 H+ + AMP + Nicotinamide D-ribonucleotide  (cytosol)
   Genes: PAS_chr1-1_0395

8. NAD diphosphatase, EC 3.6.1.9
   H2O + NAD+ -> 2 H+ + AMP + Nicotinamide D-ribonucleotide  (mitochondria)

9. NAD synthase (glutamine-hydrolysing), EC 6.3.5.1
   H2O + ATP + Deamino-NAD+ + L-Glutamine -> Diphosphate + H+ + NAD+ + AMP + L-Glutamate  (mitochondria)

10. Nicotinate D-ribonucleotide synthase (ATP), EC 2.7.1.-
   ATP + Nicotinate D-ribonucleoside -> H+ + ADP + Nicotinate D-ribonucleotide  (cytosol)
   Genes: PAS_chr4_0912

11. NICRNS, EC 2.7.1.-
   ATP + Nicotinate D-ribonucleoside -> H+ + ADP + Nicotinate D-ribonucleotide  (mitochondria)

12. nucleotide phosphatase, EC 2.4.2.1
   Phosphate + Nicotinate D-ribonucleoside <-> H+ + alpha-D-Ribose 1-phosphate + Nicotinate  (cytosol)
   Genes: PAS_chr1-1_0132

13. ATP:NADH 2'-phosphotransferase, EC 2.7.1.86
   ATP + NADH -> H+ + ADP + NADPH  (mitochondria)
   Genes: PAS_chr1-4_0124

14. Biotinyl-5'-AMP:apo-[carboxylase] ligase (AMP-forming), EC 6.3.4.9, 6.3.4.10, 6.3.4.11, 6.3.4.15
   Biotinyl-5'-AMP + Apo-[carboxylase] -> AMP + Holo-[carboxylase]  (cytosol)
   Genes: PAS_chr3_0569 Closed in the default model.

15. Hydrolase, EC 3.4.-.-
   2 H2O + Holo-[carboxylase] -> 2 Peptide + N6-D-Biotinyl-L-lysine  (cytosol)
   Genes: PAS_chr1-4_0187 Closed in the default model.

16. NAD nucleosidase, EC 3.2.2.5
   H2O + NAD+ -> H+ + Nicotinamide + ADP-ribose  (cytosol)

17. NADP phosphatase, EC 3.1.3.-
   H2O + NADP -> Phosphate + NAD+  (cytosol)

Genes: PAS_chr3_0406, PAS_chr1-1_0395, PAS_chr4_0912, PAS_chr1-1_0132, PAS_chr1-4_0124, PAS_chr1-4_0187, PAS_chr3_0569